339862.0 (lanl/friendlyNets): Reactions with no subsystem (part 2 of 2)
Organism: Desulfosporosinus youngiae
240 reactions and 265 genes.

reaction | equation | compartment | EC | gene rule | PMID
rxn10276_c0: isotetradecanoyl-UDP-glucosyltransferase (diglucosyl) | UDP-glucose + Monoglucosyl-1,2 diisotetradecanoylglycerol ⇌ Diglucosyl-1,2 diisotetradecanoylglycerol + UDP | cytosol | - | EHQ89980.1 or EHQ92299.1 or EHQ90342.1 | -
rxn08893_c0: murein D,D-carboxypeptidase (murein5p4p) (periplasm) | two linked disacharide pentapeptide and tetrapeptide murein units (uncrosslinked, middle of chain) + H2O ⇌ D-Alanine + two linked disacharide tetrapeptide murein units (uncrosslinked, middle of chain) | cytosol | 3.4.16.4 | EHQ89117.1 or EHQ88130.1 or EHQ89940.1 or EHQ89923.1 or EHQ91315.1 | -
rxn10317_c0: myristoyl-lipoteichoic acid synthesis (n=24), unlinked, D-alanine substituted | 24 D-Alanine + Myristoyllipoteichoic acid (n=24), linked, unsubstituted + 24 ATP → Myristoyllipoteichoic acid (n=24), linked, D-alanine substituted + 24 PPi + 24 AMP + 50 H+ | cytosol | - | EHQ91998.1 | -
rxn10322_c0: isopentadecanoyl-lipoteichoic acid synthesis (n=24), unlinked, D-alanine substituted | Isopentadecanoyllipoteichoic acid (n=24), linked, unsubstituted + 24 ATP + 24 D-Alanine → Isopentadecanoyllipoteichoic acid (n=24), linked, D-alanine substituted + 24 PPi + 24 AMP + 48 H+ | cytosol | - | EHQ91998.1 | -
rxn10321_c0: isotetradecanoyl-lipoteichoic acid synthesis (n=24), unlinked, D-alanine substituted | Isotetradecanoyllipoteichoic acid (n=24), linked, unsubstituted + 24 ATP + 24 D-Alanine → Isotetradecanoyllipoteichoic acid (n=24), linked, D-alanine substituted + 24 PPi + 24 AMP + 48 H+ | cytosol | - | EHQ91998.1 | -
rxn10316_c0: palmitoyl-lipoteichoic acid synthesis (n=24), unlinked, D-alanine substituted | 24 ATP + 24 D-Alanine + Palmitoyllipoteichoic acid (n=24), linked, unsubstituted → Palmitoyllipoteichoic acid (n=24), linked, D-alanine substituted + 24 PPi + 24 AMP + 48 H+ | cytosol | - | EHQ91998.1 | -
rxn10324_c0: isohexadecanoyl-lipoteichoic acid synthesis (n=24), unlinked, D-alanine substituted | Isohexadecanoyllipoteichoic acid (n=24), linked, unsubstituted + 24 ATP + 24 D-Alanine → Isohexadecanoyllipoteichoic acid (n=24), linked, D-alanine substituted + 24 PPi + 24 AMP + 48 H+ | cytosol | - | EHQ91998.1 | -
rxn10323_c0: anteisopentadecanoyl-lipoteichoic acid synthesis (n=24), unlinked, D-alanine substituted | 24 ATP + 24 D-Alanine + Anteisopentadecanoyllipoteichoic acid (n=24), linked, unsubstituted → Anteisopentadecanoyllipoteichoic acid (n=24), linked, D-alanine substituted + 24 PPi + 24 AMP + 47 H+ | cytosol | - | EHQ91998.1 | -
rxn10191_c0: D-alanine-poly(phosphoribitol) ligase | 45 ATP + 45 D-Alanine + Prenol-45n teichoic acid → Prenol-45n teichoic acid-alanine substituted + 45 PPi + 45 AMP + 90 H+ | cytosol | 6.1.1.13 | EHQ91995.1 and EHQ91998.1 and EHQ91996.1 | -
rxn10319_c0: isoheptadecanoyl-lipoteichoic acid synthesis (n=24), unlinked, D-alanine substituted | Isoheptadecanoyllipoteichoic acid (n=24), linked, unsubstituted + 24 ATP + 24 D-Alanine → Isoheptadecanoyllipoteichoic acid (n=24), linked, D-alanine substituted + 24 PPi + 24 AMP + 48 H+ | cytosol | - | EHQ91998.1 | -
rxn08890_c0: murein D,D-carboxypeptidase (murein5px4p) (periplasm) | two disacharide linked murein units, pentapeptide crosslinked tetrapeptide (A2pm->D-ala) (middle of chain) + H2O ⇌ D-Alanine + two disacharide linked murein units, tetrapeptide corsslinked tetrapeptide (A2pm->D-ala) (middle of chain) | cytosol | 3.4.16.4 | EHQ89117.1 or EHQ88130.1 or EHQ89940.1 or EHQ89923.1 or EHQ91315.1 | -
rxn10320_c0: anteisoheptadecanoyl-lipoteichoic acid synthesis (n=24), unlinked, D-alanine substituted | Anteisoheptadecanoyllipoteichoic acid (n=24), linked, unsubstituted + 24 ATP + 24 D-Alanine → Anteisoheptadecanoyllipoteichoic acid (n=24), linked, D-alanine substituted + 24 PPi + 24 AMP + 48 H+ | cytosol | - | EHQ91998.1 | -
rxn10318_c0: stearoyl-lipoteichoic acid synthesis (n=24), unlinked, D-alanine substituted | 24 ATP + 24 D-Alanine + Stearoyllipoteichoic acid (n=24), linked, unsubstituted → Stearoyllipoteichoic acid (n=24), linked, D-alanine substituted + 24 PPi + 24 AMP + 48 H+ | cytosol | - | EHQ91998.1 | -
rxn08895_c0: murein D,D-endopeptidase (murein4px4p) (periplasm) | two disacharide linked murein units, tetrapeptide corsslinked tetrapeptide (A2pm->D-ala) (middle of chain) + H2O ⇌ two linked disacharide tetrapeptide murein units (uncrosslinked, middle of chain) | cytosol | - | EHQ89117.1 or EHQ88130.1 or EHQ89940.1 or EHQ89923.1 or EHQ91315.1 | -
rxn07980_c0: 3-hydroxyacyl-[acyl-carrier-protein] dehydratase (n-C18:1) | (R)-3-hydroxy-cis-vacc-11-enoyl-[acyl-carrier protein] ⇌ trans-3-cis-11-vacceoyl-[acyl-carrier protein] + H2O | cytosol | 4.2.1.61 | EHQ92248.1 | -
rxn05735_c0: aldehyde dehydrogenase (aminoacetaldehyde, NAD) | Aminoacetaldehyde + H2O + NAD → NADH + Glycine + 2 H+ | cytosol | - | EHQ90729.1 or EHQ89449.1 | -
rxn12643_c0: aminopeptidase | Ala-Leu + H2O → L-Alanine + L-Leucine | cytosol | 3.4.13.18 | EHQ90083.1 or EHQ87485.1 or EHQ90432.1 or EHQ87389.1 or EHQ88084.1 or EHQ90816.1 or EHQ90083.1 | -
rxn10299_c0: myristoyl-lipoteichoic acid synthesis (n=24), linked, glucose substituted | 24 UDP-glucose + Myristoyllipoteichoic acid (n=24), linked, unsubstituted ⇌ Myristoyllipoteichoic acid (n=24), linked, glucose substituted + 24 UDP | cytosol | 2.4.1.52 | EHQ92249.1 | -
rxn05251_c0: FACOAL170(anteiso) | fa12 + ATP + CoA → fa12coa + PPi + AMP | cytosol | 6.2.1.3 | EHQ91198.1 or EHQ88978.1 or EHQ89915.1 or EHQ91827.1 or EHQ87396.1 | -
rxn13782_c0: Protein biosynthesis | → Protein biosynthesis | cytosol | - | (EHQ88032.1 and EHQ87338.1 and EHQ87284.1 and EHQ91695.1 and EHQ92347.1 and EHQ87443.1 and EHQ87453.1 and EHQ87466.1 and EHQ91780.1 and EHQ87481.1 and EHQ87479.1 and EHQ91381.1 and EHQ91715.1 and EHQ87476.1 and EHQ87359.1 and EHQ87356.1 and EHQ87488.1 and EHQ87495.1 and EHQ88033.1 and EHQ87470.1 and EHQ91437.1 and EHQ87358.1 and EHQ87467.1 and EHQ87462.1 and EHQ90759.1 and EHQ87494.1 and EHQ87463.1 and EHQ91901.1 and EHQ87371.1 and EHQ92290.1 and EHQ87473.1 and EHQ90758.1 and EHQ87239.1 and EHQ92344.1 and EHQ88149.1 and EHQ87465.1 and EHQ90760.1 and EHQ87475.1 and EHQ91523.1 and EHQ87482.1 and EHQ91414.1 and EHQ87464.1 and EHQ91753.1 and EHQ87448.1 and EHQ88044.1 and EHQ87469.1 and EHQ91466.1 and EHQ91745.1 and EHQ87472.1 and EHQ91419.1 and EHQ87452.1 and EHQ87478.1 and EHQ91696.1 and EHQ90775.1 and EHQ87477.1 and EHQ92349.1 and EHQ87487.1 and EHQ87459.1 and EHQ87362.1 and EHQ91318.1 and EHQ87480.1 and EHQ87492.1 and EHQ87490.1 and EHQ87441.1 and EHQ92280.1 and EHQ91452.1 and EHQ87458.1 and EHQ87361.1 and EHQ87489.1 and EHQ87468.1 and EHQ87248.1 and EHQ87471.1 and EHQ91782.1 and EHQ87474.1) or EHQ87454.1 or EHQ87457.1 or EHQ87320.1 or EHQ87451.1 | -
rxn10282_c0: stearoyl-UDP-glucosyltransferase (monoglucosyl) | 1,2-Diacyl-sn-glycerol dioctadecanoyl + UDP-glucose ⇌ Monoglucosyl-1,2 distearoylglycerol + UDP | cytosol | - | EHQ89980.1 or EHQ92299.1 or EHQ90342.1 | -
rxn10273_c0: stearoyl-UDP-glucosyltransferase (diglucosyl) | UDP-glucose + Monoglucosyl-1,2 distearoylglycerol ⇌ Diglucosyl-1,2 distearoylglycerol + UDP | cytosol | - | EHQ89980.1 or EHQ92299.1 or EHQ90342.1 | -
rxn10291_c0: stearoyl-lipoteichoic acid synthesis (n=24), linked, unsubstituted | 24 CDPglycerol + Diglucosyl-1,2 distearoylglycerol → 24 CMP + 24 H+ + Stearoyllipoteichoic acid (n=24), linked, unsubstituted | cytosol | 2.7.8.12 | - | -
rxn10309_c0: stearoyl-lipoteichoic acid synthesis (n=24), linked, N-acetylglucosamine substituted | Stearoyllipoteichoic acid (n=24), linked, unsubstituted + 24 UDP-N-acetylglucosamine ⇌ Stearoyllipoteichoic acid (n=24), linked, N-acetyl-D-glucosamine + 24 UDP | cytosol | 2.7.8.- | EHQ90394.1 | -
rxn10300_c0: stearoyl-lipoteichoic acid synthesis (n=24), linked, glucose substituted | 24 UDP-glucose + Stearoyllipoteichoic acid (n=24), linked, unsubstituted ⇌ Stearoyllipoteichoic acid (n=24), linked, glucose substituted + 24 UDP | cytosol | 2.4.1.52 | EHQ92249.1 | -
rxn08073_c0: N-Acetyl-D-glucosamine(anhydrous)N-Acetylmuramyl-tripeptide amidase | N-Acetyl-D-glucosamine(anhydrous)N-Acetylmuramyl-tripeptide + H2O ⇌ L-alanine-D-glutamate-meso-2,6-diaminoheptanedioate + N-Acetyl-D-glucosamine(anhydrous)N-Acetylmuramic acid | cytosol | - | EHQ91784.1 or EHQ91876.1 or EHQ87527.1 or EHQ88734.1 or EHQ88481.1 or EHQ87288.1 or EHQ91978.1 or EHQ89514.1 or EHQ91972.1 or EHQ88486.1 or EHQ91842.1 or EHQ90797.1 or EHQ87497.1 or EHQ91267.1 or EHQ90862.1 or EHQ91979.1 or EHQ91992.1 or EHQ92078.1 or EHQ91903.1 or EHQ91877.1 or EHQ91191.1 | -
rxn08123_c0: anhydrous-N-Acetylmuramyl-tripeptide amidase | 1,6-anhydrous-N-Acetylmuramyl-tripeptide + H2O ⇌ 1,6-anhydrous-N-Acetylmuramate + L-alanine-D-glutamate-meso-2,6-diaminoheptanedioate | cytosol | - | EHQ91784.1 or EHQ91876.1 or EHQ87527.1 or EHQ88734.1 or EHQ88481.1 or EHQ87288.1 or EHQ91978.1 or EHQ89514.1 or EHQ91972.1 or EHQ88486.1 or EHQ91842.1 or EHQ90797.1 or EHQ87497.1 or EHQ91267.1 or EHQ90862.1 or EHQ91979.1 or EHQ91992.1 or EHQ92078.1 or EHQ91903.1 or EHQ91877.1 or EHQ91191.1 | -
rxn08124_c0: anhydrous-N-Acetylmuramyl-tetrapeptide amidase | 1,6-anhydrous-N-Acetylmuramyl-tetrapeptide + H2O ⇌ L-alanine-D-glutamate-meso-2,6-diaminoheptanedioate-D-alanine + 1,6-anhydrous-N-Acetylmuramate | cytosol | - | EHQ91784.1 or EHQ91876.1 or EHQ87527.1 or EHQ88734.1 or EHQ88481.1 or EHQ87288.1 or EHQ91978.1 or EHQ89514.1 or EHQ91972.1 or EHQ88486.1 or EHQ91842.1 or EHQ90797.1 or EHQ87497.1 or EHQ91267.1 or EHQ90862.1 or EHQ91979.1 or EHQ91992.1 or EHQ92078.1 or EHQ91903.1 or EHQ91877.1 or EHQ91191.1 | -
rxn08076_c0: N-Acetyl-D-glucosamine(anhydrous)N-Acetylmuramyl-tetrapeptide amidase | N-Acetyl-D-glucosamine(anhydrous)N-Acetylmuramyl-tetrapeptide + H2O ⇌ L-alanine-D-glutamate-meso-2,6-diaminoheptanedioate-D-alanine + N-Acetyl-D-glucosamine(anhydrous)N-Acetylmuramic acid | cytosol | - | EHQ91784.1 or EHQ91876.1 or EHQ87527.1 or EHQ88734.1 or EHQ88481.1 or EHQ87288.1 or EHQ91978.1 or EHQ89514.1 or EHQ91972.1 or EHQ88486.1 or EHQ91842.1 or EHQ90797.1 or EHQ87497.1 or EHQ91267.1 or EHQ90862.1 or EHQ91979.1 or EHQ91992.1 or EHQ92078.1 or EHQ91903.1 or EHQ91877.1 or EHQ91191.1 | -
rxn10258_c0: isohexadecanoyl-Diacylglycerol kinase | 1,2-Diisohexadecanoyl-sn-glycerol + ATP → ADP + 1,2-diisohexadecanoyl-sn-glycerol 3-phosphate | cytosol | 2.7.1.107 | EHQ91709.1 | -
rxn10225_c0: isohexadecanoyl-phosphatidate cytidylyltransferase | 1,2-diisohexadecanoyl-sn-glycerol 3-phosphate + CTP → PPi + H+ + CDP-1,2-diisohexadecanoylglycerol | cytosol | 2.7.7.41 | EHQ91375.1 | -
rxn05557_c0: iron (III) dicitrate transport via ABC system | 2 Citrate [extracellular space] + fe3 [extracellular space] + H2O [cytosol] + ATP [cytosol] → 2 Citrate [cytosol] + fe3 [cytosol] + ADP [cytosol] + Phosphate [cytosol] + H+ [cytosol] | several | - | EHQ88427.1 | -
rxn00265_c0: citrate oxaloacetate-lyase (forming acetate from the pro-S carboxymethyl group of citrate) | Citrate ⇌ Acetate + Oxaloacetate | cytosol | 4.1.3.6 | EHQ91933.1 or EHQ91932.1 or EHQ91934.1 | -
rxn08299_c0: diacylglycerol kinase (n-C18:0) | ATP + 1,2-Diacyl-sn-glycerol dioctadecanoyl → ADP + 1,2-dioctadecanoyl-sn-glycerol 3-phosphate | cytosol | 2.7.1.107 | EHQ91709.1 | -
rxn08311_c0: CDP-diacylglycerol synthetase (n-C18:0) | 1,2-dioctadecanoyl-sn-glycerol 3-phosphate + CTP → CDP-1,2-dioctadecanoylglycerol + PPi + H+ | cytosol | 2.7.7.41 | EHQ91375.1 | -
rxn09450_c0: fatty-acid--CoA ligase (hexadecenoate), peroxisomal | ATP + CoA + hexadecenoate → Hexadecenoyl-CoA + PPi + AMP | cytosol | - | EHQ91198.1 or EHQ88978.1 or EHQ89915.1 or EHQ91827.1 or EHQ87396.1 | -
rxn08380_c0: 1-Deoxy-D-xylulose kinase | 1-Deoxy-D-xylulose + ATP → ADP + H+ + 1-deoxy-D-xylulose5-phosphate | cytosol | 2.7.1.- | EHQ92214.1 | -
rxn01103_c0: 3-Phospho-D-glyceroyl phosphate phosphohydrolase | H2O + 1,3-Bisphospho-D-glycerate → Phosphate + H+ + 3-Phosphoglycerate | cytosol | 3.6.1.7 | EHQ91010.1 | -
rxn10283_c0: isoheptadecanoyl-UDP-glucosyltransferase (monoglucosyl) | 1,2-Diisoheptadecanoyl-sn-glycerol + UDP-glucose ⇌ Monoglucosyl-1,2 diisoheptadecanoylglycerol + UDP | cytosol | - | EHQ89980.1 or EHQ92299.1 or EHQ90342.1 | -
rxn10274_c0: isoheptadecanoyl-UDP-glucosyltransferase (diglucosyl) | UDP-glucose + Monoglucosyl-1,2 diisoheptadecanoylglycerol ⇌ Diglucosyl-1,2 diisoheptadecanoylglycerol + UDP | cytosol | - | EHQ89980.1 or EHQ92299.1 or EHQ90342.1 | -
rxn08089_c0: 1-octadec-7-enoyl-sn-glycerol 3-phosphate O-acyltransferase (n-C18:1) | Octadecenoyl-ACP + 1-octadec-11-enoyl-sn-glycerol 3-phosphate + H+ → ACP + 1,2-dioctadec-11-enoyl-sn-glycerol 3-phosphate | cytosol | 2.3.1.51 | EHQ89280.1 or EHQ88192.1 or EHQ87711.1 | -
rxn05402_c0: 13-methyl-3-hydroxy-tetra-decanoyl-ACP hydro-lyase | 13-methyl-3-hydroxy-tetra-decanoyl-ACP ⇌ 13-methyl-trans-tetra-dec-2-enoyl-ACP + H2O | cytosol | 4.2.1.0 | EHQ92248.1 | -
rxn10253_c0: isoheptadecanoyl-Diacylglycerol kinase | ATP + 1,2-Diisoheptadecanoyl-sn-glycerol ⇌ 1,2-diisoheptadecanoyl-sn-glycerol 3-phosphate + ADP | cytosol | 2.7.1.107 | EHQ91709.1 | -
rxn10220_c0: isoheptadecanoyl-phosphatidate cytidylyltransferase | CTP + 1,2-diisoheptadecanoyl-sn-glycerol 3-phosphate → PPi + H+ + CDP-1,2-diisoheptadecanoylglycerol | cytosol | 2.7.7.41 | EHQ91375.1 | -
rxn07979_c0: 3-hydroxyacyl-[acyl-carrier-protein] dehydratase (n-C18:0) | R-3-Hydroxyoctadecanoyl-acyl-carrierprotein- ⇌ trans-octadec-2-enoyl-[acyl-carrier protein] + H2O | cytosol | 4.2.1.61 | EHQ92248.1 | -
rxn05460_c0: 3-Oxooctodecanoyl-ACP:malonyl-[acyl-carrier-protein] C-acyltransferase (decarboxylating) | hexadecanoyl-acp + Malonyl-acyl-carrierprotein- → CO2 + ACP + 3-Oxooctodecanoyl-ACP | cytosol | 2.3.1.0 | EHQ89273.1 or EHQ91428.1 | -
rxn05461_c0: 3-Hydroxyoctodecanoyl-ACP:NADP+ oxidoreductase | 3-Oxooctodecanoyl-ACP + NADPH + H+ ⇌ 3-Hydroxyoctodecanoyl-ACP + NADP | cytosol | 1.1.1.0 | EHQ91431.1 | -
rxn05462_c0: trans-Octodec-2-enoyl-ACP hydro-lyase | 3-Hydroxyoctodecanoyl-ACP ⇌ trans-Octodec-2-enoyl-ACP + H2O | cytosol | 4.2.1.0 | EHQ92248.1 | -
rxn10313_c0: isopentadecanoyl-lipoteichoic acid synthesis (n=24), linked, N-acetylglucosamine substituted | 24 UDP-N-acetylglucosamine + Isopentadecanoyllipoteichoic acid (n=24), linked, unsubstituted ⇌ Isopentadecanoyllipoteichoic acid (n=24), linked, N-acetyl-D-glucosamine + 24 UDP | cytosol | 2.7.8.- | EHQ90394.1 | -
rxn10257_c0: anteisopentadecanoyl-Diacylglycerol kinase | ATP + 1,2-Dianteisopentadecanoyl-sn-glycerol ⇌ ADP + 1,2-dianteisopentadecanoyl-sn-glycerol 3-phosphate | cytosol | 2.7.1.107 | EHQ91709.1 | -
rxn10224_c0: anteisopentadecanoyl-phosphatidate cytidylyltransferase | 1,2-dianteisopentadecanoyl-sn-glycerol 3-phosphate + CTP → PPi + H+ + CDP-1,2-dianteisopentadecanoylglycerol | cytosol | 2.7.7.41 | EHQ91375.1 | -
rxn05394_c0: 9-methyl-3-hydroxy-decanoyl-ACP hydro-lyase | 9-methyl-3-hydroxy-decanoyl-ACP ⇌ 9-methyl-trans-dec-2-enoyl-ACP + H2O | cytosol | 4.2.1.0 | EHQ92248.1 | -
rxn00559_c0: D-mannose-6-phosphate aldose-ketose-isomerase | D-mannose-6-phosphate ⇌ D-fructose-6-phosphate | cytosol | 5.3.1.8 | EHQ90383.1 | -
rxn00558_c0: D-glucose-6-phosphate aldose-ketose-isomerase | D-glucose-6-phosphate ⇌ D-fructose-6-phosphate | cytosol | 5.3.1.9 | EHQ90143.1 | -
rxn05247_c0: FACOAL140(ISO) | fa1 + ATP + CoA → fa1coa + PPi + AMP | cytosol | 6.2.1.3 | EHQ91198.1 or EHQ88978.1 or EHQ89915.1 or EHQ91827.1 or EHQ87396.1 | -
rxn10303_c0: isotetradecanoyl-lipoteichoic acid synthesis (n=24), linked, glucose substituted | 24 UDP-glucose + Isotetradecanoyllipoteichoic acid (n=24), linked, unsubstituted ⇌ Isotetradecanoyllipoteichoic acid (n=24), linked, glucose substituted + 24 UDP | cytosol | 2.4.1.52 | EHQ92249.1 | -
rxn03892_c0: PPTT | Isopentenyldiphosphate + pendp → PPi + H+ + all-trans-Hexaprenyl diphosphate | cytosol | 2.5.1.-, 2.5.1.33 | EHQ87342.1 or EHQ87612.1 or EHQ88371.1 or EHQ88407.1 | -
rxn03891_c0: trans-hexaprenyltranstransferase | Isopentenyldiphosphate + all-trans-Hexaprenyl diphosphate → all-trans-Heptaprenyl diphosphate + PPi + H+ | cytosol | 2.5.1.-, 2.5.1.30 | (EHQ87612.1 and (EHQ88371.1 or EHQ88407.1)) or EHQ87342.1 | -
rxn05252_c0: FACOAL170(ISO) | fa11 + ATP + CoA → fa11coa + PPi + AMP | cytosol | 6.2.1.3 | EHQ91198.1 or EHQ88978.1 or EHQ89915.1 or EHQ91827.1 or EHQ87396.1 | -
rxn10288_c0: isohexadecanoyl-UDP-glucosyltransferase (monoglucosyl) | UDP-glucose + 1,2-Diisohexadecanoyl-sn-glycerol ⇌ UDP + Monoglucosyl-1,2 diisohexadecanoylglycerol | cytosol | - | EHQ89980.1 or EHQ92299.1 or EHQ90342.1 | -
rxn10279_c0: isohexadecanoyl-UDP-glucosyltransferase (diglucosyl) | Monoglucosyl-1,2 diisohexadecanoylglycerol + UDP-glucose ⇌ Diglucosyl-1,2 diisohexadecanoylglycerol + UDP | cytosol | - | EHQ89980.1 or EHQ92299.1 or EHQ90342.1 | -
rxn10280_c0: palmitoyl-UDP-glucosyltransferase (monoglucosyl) | UDP-glucose + 1,2-Diacyl-sn-glycerol dihexadecanoyl ⇌ UDP + Monoglucosyl-1,2 dipalmitoylglycerol | cytosol | - | EHQ89980.1 or EHQ92299.1 or EHQ90342.1 | -
rxn10271_c0: palmitoyl-UDP-glucosyltransferase (diglucosyl) | Monoglucosyl-1,2 dipalmitoylglycerol + UDP-glucose ⇌ Diglucosyl-1,2 dipalmitoylglycerol + UDP | cytosol | - | EHQ89980.1 or EHQ92299.1 or EHQ90342.1 | -
rxn10306_c0: isohexadecanoyl-lipoteichoic acid synthesis (n=24), linked, glucose substituted | 24 UDP-glucose + Isohexadecanoyllipoteichoic acid (n=24), linked, unsubstituted ⇌ Isohexadecanoyllipoteichoic acid (n=24), linked, glucose substituted + 24 UDP | cytosol | 2.4.1.52 | EHQ92249.1 | -
rxn05249_c0: FACOAL150(ISO) | fa3 + ATP + CoA → fa3coa + PPi + AMP | cytosol | 6.2.1.3 | EHQ91198.1 or EHQ88978.1 or EHQ89915.1 or EHQ91827.1 or EHQ87396.1 | -
rxn01480_c0: 3-Hydroxy-2-methylpropanoate:NAD+ oxidoreductase | 3-Hydroxyisobutyrate + NAD ⇌ 3-Oxo-2-methylpropanoate + NADH + H+ | cytosol | 1.1.1.31 | EHQ88871.1 or EHQ89431.1 or EHQ90360.1 or EHQ89424.1 or EHQ89502.1 or EHQ87937.1 or EHQ89775.1 or EHQ87939.1 | -
rxn01241_c0: Dihydrolipoamide:NAD+ oxidoreductase | Dihydrolipoamide + NAD ⇌ Lipoamide + NADH + H+ | cytosol | 1.8.1.4 | EHQ90621.1 or EHQ91555.1 | -
rxn10315_c0: isohexadecanoyl-lipoteichoic acid synthesis (n=24), linked, N-acetylglucosamine substituted | 24 UDP-N-acetylglucosamine + Isohexadecanoyllipoteichoic acid (n=24), linked, unsubstituted ⇌ Isohexadecanoyllipoteichoic acid (n=24), linked, N-acetyl-D-glucosamine + 24 UDP | cytosol | 2.7.8.- | EHQ90394.1 | -
rxn08898_c0: murein D,D-endopeptidase (murein4px4px4p) (periplasm) | three disacharide linked murein units (tetrapeptide crosslinked tetrapeptide (A2pm->D-ala) & tetrapeptide corsslinked tetrapeptide (A2pm->D-ala)) (middle of chain) + H2O ⇌ three disacharide linked murein units (tetrapeptide crosslinked tetrapeptide (A2pm->D-ala), one uncrosslinked tetrapaptide) (middle of chain) | cytosol | - | EHQ89117.1 or EHQ88130.1 or EHQ89940.1 or EHQ89923.1 or EHQ91315.1 | -
rxn08294_c0: diacylglycerol kinase (n-C12:0) | 1,2-Diacyl-sn-glycerol didodecanoyl + ATP → ADP + 1,2-didodecanoyl-sn-glycerol 3-phosphate | cytosol | 2.7.1.107 | EHQ91709.1 | -
rxn08306_c0: CDP-diacylglycerol synthetase (n-C12:0) | 1,2-didodecanoyl-sn-glycerol 3-phosphate + CTP → CDP-1,2-didodecanoylglycerol + PPi + H+ | cytosol | 2.7.7.41 | EHQ91375.1 | -
rxn03409_c0: Undecaprenyl-diphospho-N-acetylmuramoyl-(N-acetylglucosamine)- | ATP + NH3 + Undecaprenyl-diphospho-N-acetylmuramoyl--N-acetylglucosamine-L-ala-D-glu-meso-2-6-diaminopimeloyl-D-ala-D-ala → Undecaprenyl-diphospho-N-acetylmuramoyl-(N-acetylglucosamine)-L-alanyl-D-glutaminyl-meso-2,6-diaminopimeloyl-D-alanyl-D-alanine + ADP + Phosphate + H+ | cytosol | 6.3.1.2 | EHQ87961.1 | -
rxn11937_c0: Nitrogen:(NAD) oxidoreductase (N2O-forming) | H2O + NAD + N2 → NADH + H+ + Nitrous oxide | cytosol | 1.7.99.6 | EHQ91324.1 | -
rxn10286_c0: isopentadecanoyl-UDP-glucosyltransferase (monoglucosyl) | UDP-glucose + 1,2-Diisopentadecanoyl-sn-glycerol ⇌ UDP + Monoglucosyl-1,2 diisopentadecanoylglycerol | cytosol | - | EHQ89980.1 or EHQ92299.1 or EHQ90342.1 | -
rxn10277_c0: isopentadecanoyl-UDP-glucosyltransferase (diglucosyl) | Monoglucosyl-1,2 diisopentadecanoylglycerol + UDP-glucose ⇌ Diglucosyl-1,2 diisopentadecanoylglycerol + UDP | cytosol | - | EHQ89980.1 or EHQ92299.1 or EHQ90342.1 | -
rxn08942_c0: Maltodextrin phosphorylase (maltohexaose) | Phosphate + Maltohexaose ⇌ Glucose-1-phosphate + Maltopentaose | cytosol | - | EHQ89324.1 | -
rxn08941_c0: Maltodextrin phosphorylase (maltopentaose) | Maltopentaose + Phosphate ⇌ Glucose-1-phosphate + Maltotetraose | cytosol | - | EHQ89324.1 | -
rxn05740_c0: 1,4-alpha-glucan-branching enzyme | Phosphate + Glycogen ⇌ Glucose-1-phosphate + glycogen(n-1) | cytosol | - | EHQ89324.1 | -
rxn08615_c0: glycogen synthase (ADPGlc) | glycogen(n-1) + ADPglucose ⇌ Glycogen + ADP | cytosol | 2.4.1.21 | EHQ89327.1 | -
rxn07977_c0: 3-hydroxyacyl-[acyl-carrier-protein] dehydratase (n-C14:1) | (R)-3-hydroxy-cis-myristol-7-eoyl-[acyl-carrier protein] ⇌ trans-3-cis-7-myristoleoyl-[acyl-carrier protein] + H2O | cytosol | 4.2.1.61 | EHQ92248.1 | -
rxn10281_c0: myristoyl-UDP-glucosyltransferase (monoglucosyl) | 1,2-Diacyl-sn-glycerol ditetradecanoyl + UDP-glucose ⇌ UDP + Monoglucosyl-1,2 dimyristoylglycerol | cytosol | - | EHQ89980.1 or EHQ92299.1 or EHQ90342.1 | -
rxn10272_c0: myristoyl-UDP-glucosyltransferase (diglucosyl) | Monoglucosyl-1,2 dimyristoylglycerol + UDP-glucose ⇌ Diglucosyl-1,2 dimyristoylglycerol + UDP | cytosol | - | EHQ89980.1 or EHQ92299.1 or EHQ90342.1 | -
rxn10308_c0: myristoyl-lipoteichoic acid synthesis (n=24), linked, N-acetylglucosamine substituted | 24 UDP-N-acetylglucosamine + Myristoyllipoteichoic acid (n=24), linked, unsubstituted ⇌ Myristoyllipoteichoic acid (n=24), linked, N-acetyl-D-glucosamine + 24 UDP | cytosol | 2.7.8.- | EHQ90394.1 | -
rxn00950_c0: Cystathionine L-homocysteine-lyase (deaminating) | Cystathionine + H2O → NH3 + Pyruvate + Homocysteine | cytosol | 4.4.1.8 | EHQ89311.1 | -
rxn08131_c0: 4-amino-2-methyl-5-phosphomethylpyrimidine synthetase | H2O + NAD + AIR ⇌ NADH + 2 Formate + 4 H+ + 4-Amino-5-phosphomethyl-2-methylpyrimidine | cytosol | - | EHQ90933.1 or EHQ87798.1 or EHQ87797.1 | -
rxn04046_c0: Cobalt-precorrin-2 C(20)-methyltransferase | S-Adenosyl-L-methionine + 2 H+ + Cobalt-precorrin 2 ⇌ S-Adenosyl-homocysteine + Cobalt-precorrin 3 | cytosol | 2.1.1.151 | EHQ89705.1 | -
rxn10255_c0: isotetradecanoyl-Diacylglycerol kinase | ATP + 1,2-Diisotetradecanoyl-sn-glycerol ⇌ ADP + 1,2-diisotetradecanoyl-sn-glycerol 3-phosphate | cytosol | 2.7.1.107 | EHQ91709.1 | -
rxn10222_c0: isotetradecanoyl-phosphatidate cytidylyltransferase | 1,2-diisotetradecanoyl-sn-glycerol 3-phosphate + CTP → PPi + H+ + CDP-1,2-diisotetradecanoylglycerol | cytosol | 2.7.7.41 | EHQ91375.1 | -
rxn10312_c0: isotetradecanoyl-lipoteichoic acid synthesis (n=24), linked, N-acetylglucosamine substituted | 24 UDP-N-acetylglucosamine + Isotetradecanoyllipoteichoic acid (n=24), linked, unsubstituted ⇌ Isotetradecanoyllipoteichoic acid (n=24), linked, N-acetyl-D-glucosamine + 24 UDP | cytosol | 2.7.8.- | EHQ90394.1 | -
rxn09448_c0: fatty-acid--CoA ligase (octadecenoate) | octadecenoate + ATP + CoA → Octadecenoyl-CoA + PPi + AMP | cytosol | - | EHQ91198.1 or EHQ88978.1 or EHQ89915.1 or EHQ91827.1 or EHQ87396.1 | -
rxn09014_c0: Nucleoside triphosphate pyrophosphorylase (dttp) | H2O + TTP → PPi + 2 H+ + dTMP | cytosol | 3.6.1.- | EHQ87310.1 | -
rxn08295_c0: diacylglycerol kinase (n-C14:0) | ATP + 1,2-Diacyl-sn-glycerol ditetradecanoyl → ADP + 1,2-ditetradecanoyl-sn-glycerol 3-phosphate | cytosol | 2.7.1.107 | EHQ91709.1 | -
rxn03194_c0: (S)-2-Aceto-2-hydroxybutanoate pyruvate-lyase (carboxylating) | 2-Oxobutyrate + 2-Hydroxyethyl-ThPP ⇌ TPP + 2-Aceto-2-hydroxybutanoate | cytosol | 2.2.1.6 | (EHQ90863.1 or EHQ90350.1) and (EHQ90864.1 or EHQ90351.1) | -
rxn08298_c0: diacylglycerol kinase (n-C16:1) | 1,2-Diacyl-sn-glycerol dihexadec-9-enoyl + ATP → ADP + 1,2-dihexadec-9-enoyl-sn-glycerol 3-phosphate | cytosol | 2.7.1.107 | EHQ91709.1 | -
rxn08310_c0: CDP-diacylglycerol synthetase (n-C16:1) | 1,2-dihexadec-9-enoyl-sn-glycerol 3-phosphate + CTP → PPi + H+ + CDP-1,2-dihexadec-9-enoylglycerol | cytosol | 2.7.7.41 | EHQ91375.1 | -
rxn42230_c0 | Reduced-Flavoproteins + 2 Cbi(II) + 2 ATP ⇌ Oxidized-Flavoproteins + 3 H+ + 2 Triphosphate + 2 Adenosyl cobinamide | cytosol | 2.5.1.17 | EHQ92060.1 or EHQ89083.1 or EHQ90153.1 or EHQ89715.1 | -
rxn10052_c0: adenylate kinase (Inorganic triphosphate) | AMP + Triphosphate ⇌ ADP + PPi | cytosol | - | EHQ89768.1 or EHQ87484.1 | -
rxn12080_c0: acetyl-CoA:corrinoid protein O-acetyltransferase | Corrinoid + Acetyl-CoA + 2 H+ ⇌ Methylcorrinoid + CoA + CO | cytosol | 2.3.1.169 | EHQ90025.1 | -
rxn04132_c0: rxn04132 | 5-Hydroxyisourate + H2O → CO2 + H+ + (R)-Allantoin | cytosol | - | - | -
rxn04133_c0: rxn04133 | H2O + 5-Hydroxyisourate → CO2 + H+ + Allantoin | cytosol | - | - | -
rxn01748_c0: Allantoin amidohydrolase | Allantoin + H2O ⇌ Allantoate | cytosol | 3.5.2.5 | EHQ91203.1 or EHQ91204.1 | -
rxn08502_e0: enterobactin Fe(III) binding (spontaneous) | Enterobactin + fe3 → Fe-enterochlin | extracellular space | - | - | -
rxn02898_c0: O-Succinylbenzoyl-CoA 1,4-dihydroxy-2-naphthoate-lyase | Succinylbenzoyl-CoA → CoA + 1-4-Dihydroxy-2-naphthoate | cytosol | 4.1.3.36 | - | -
rxn10197_c0: TECA4S | 30 UDP-N-acetyl-D-galactosamine + H2O + 30 UDP-glucose → 30 UDP + 30 H+ + 30 UMP + tcam | cytosol | - | - | -
rxn00137_c0: Adenosine 3',5'-bisphosphate 3'-phosphohydrolase | H2O + Adenosine 3-5-bisphosphate → Phosphate + AMP | cytosol | 3.1.3.7 | - | -
rxn10192_c0: CDP-glycerol:poly(glycerophosphate) glycerophosphotransferase | 45 CDPglycerol + N-Acetyl-beta-D-mannosaminyl-1,4-N-acetyl-D- glucosaminyldiphosphoundecaprenol → 45 CMP + 45 H+ + Prenol-45n teichoic acid | cytosol | 2.7.8.12 | - | -
rxn10193_c0: Poly(glycerol-phosphate) alpha-glucosyltransferase | Prenol-45n teichoic acid + 45 UDP-glucose ⇌ Prenol-45n teichoic acid-glucose substituted + 45 UDP | cytosol | 2.4.1.52 | EHQ92249.1 | -
rxn11279_c0: riboflavin synthase alpha chain | 5-Amino-6--5-phosphoribitylaminouracil + 4--1-D-Ribitylamino-5-aminouracil → Phosphate + 2 6-7-Dimethyl-8--1-D-ribityllumazine | cytosol | - | - | -
rxn19346_c0: CYSTATHIONASE-RXN | H2O + (2R)-2-azaniumyl-4-{[(2R)-2-azaniumyl-2-carboxylatoethyl]sulfanyl}butanoate → L-Cysteine + L-Homoserine | cytosol | - | - | -
rxn10095_c0: 4-amino-2-methyl-5-phosphomethylpyrimidine synthetase | H2O + AIR → 2 Formate + 4 H+ + 4-Amino-5-phosphomethyl-2-methylpyrimidine | cytosol | - | - | -
rxn47493_c0 | NH3 + phosphoribulosylformimino-AICAR-phosphate → H2O + H+ + D-erythro-imidazol-glycerol-phosphate + AICAR | cytosol | - | - | -
rxn05733_c0: O3-acetyl-L-serine:thiosulfate 2-amino-2-carboxyethyltransferase (reducing, L-cysteine-forming) | H2S2O3 + O-Acetyl-L-serine + trdrd → Sulfite + Acetate + H+ + L-Cysteine + trdox | cytosol | 2.5.1.47, 2.5.1.49 | EHQ88462.1 or EHQ88004.1 | -
rxn00625_c0: rxn00625 | S + Sulfite → H2S2O3 | cytosol | - | - | -
rxn07438_c0: peptide-methionine:thioredoxin-disulfide S-oxidoreductase | Peptide-L-methionine + H2O + trdox ⇌ Peptide-L-methionine (R)-S-oxide + trdrd | cytosol | 1.8.4.12 | EHQ87924.1 | -
rxn06672_c0: biotin-carboxyl-carrier-protein:carbon-dioxide ligase (ADP-forming) | H2CO3 + Holo-[carboxylase] + ATP → Carboxybiotin-carboxyl-carrier protein + ADP + Phosphate + H+ | cytosol | 6.3.4.14 | EHQ88203.1 and EHQ88098.1 | -
rxn06673_c0: Acetyl-CoA:carbon-dioxide ligase (ADP-forming) | Acetyl-CoA + Carboxybiotin-carboxyl-carrier protein → Malonyl-CoA + Holo-[carboxylase] | cytosol | 6.4.1.2 | (EHQ90384.1 or EHQ88216.1) and (EHQ90385.1 or EHQ88216.1) | -